Pentose phosphate pathway in an organism or community that the file does not name
Subsystem of Model Exported from COBRA Toolbox (ashi198/GSMM_internship), a genome-scale metabolic model of an organism or community that the file does not name. It holds 41 reactions and 59 genes.

1. D-glucose:quinone 1-oxidoreductase (R00305)
   D-Glucose + Quinone <=> D-Glucono-1,5-lactone + Hydroquinone (C15603)  (unknownCompartment1)
   Genes: WP_102298737.1
   Note: Included by getKEGGModelForOrganism (using HMMs)

2. beta-D-Glucose:NAD+ 1-oxoreductase (R01520)
   NAD+ + beta-D-Glucose <=> NADH + H+ + D-Glucono-1,5-lactone  (unknownCompartment1)
   Genes: WP_029223568.1 or WP_017109528.1 or WP_102300145.1 or WP_102300288.1 or WP_102294884.1
   Note: Included by getKEGGModelForOrganism (using HMMs)

3. beta-D-Glucose:NADP+ 1-oxoreductase (R01521)
   NADP+ + beta-D-Glucose <=> NADPH + H+ + D-Glucono-1,5-lactone  (unknownCompartment1)
   Genes: WP_029223568.1 or WP_017109528.1 or WP_102300145.1 or WP_102300288.1 or WP_102294884.1
   Note: Included by getKEGGModelForOrganism (using HMMs)

4. ATP:D-ribose 5-phosphotransferase (R01051)
   ATP + D-Ribose <=> ADP + D-Ribose 5-phosphate  (unknownCompartment1)
   Genes: WP_102299878.1
   Note: Included by getKEGGModelForOrganism (using HMMs)

5. ATP:D-ribose-5-phosphate diphosphotransferase (R01049)
   ATP + D-Ribose 5-phosphate <=> AMP + 5-Phospho-alpha-D-ribose 1-diphosphate  (unknownCompartment1)
   Genes: WP_225998451.1
   Note: Included by getKEGGModelForOrganism (using HMMs)

6. D-ribose-5-phosphate aldose-ketose-isomerase (R01056)
   D-Ribose 5-phosphate <=> D-Ribulose 5-phosphate  (unknownCompartment1)
   Genes: WP_009847664.1
   Note: Included by getKEGGModelForOrganism (using HMMs)

7. 6-phospho-D-gluconate:NADP+ 2-oxidoreductase (decarboxylating) (R01528)
   NADP+ + 6-Phospho-D-gluconate <=> NADPH + CO2 + H+ + D-Ribulose 5-phosphate  (unknownCompartment1)
   Genes: WP_004733587.1 or WP_102298991.1
   Note: Included by getKEGGModelForOrganism (using HMMs)

8. D-Ribulose-5-phosphate 3-epimerase (R01529)
   D-Ribulose 5-phosphate <=> D-Xylulose 5-phosphate  (unknownCompartment1)
   Genes: WP_029222055.1 or WP_102299217.1
   Note: Included by getKEGGModelForOrganism (using HMMs)

9. sedoheptulose-7-phosphate:D-glyceraldehyde-3-phosphate glycolaldehyde transferase (R01641)
   D-Glyceraldehyde 3-phosphate + Sedoheptulose 7-phosphate <=> D-Ribose 5-phosphate + D-Xylulose 5-phosphate  (unknownCompartment1)
   Genes: WP_065111331.1 or WP_102299480.1
   Note: Included by getKEGGModelForOrganism (using HMMs)

10. D-Ribose 1,5-phosphomutase (R01057)
   alpha-D-Ribose 1-phosphate <=> D-Ribose 5-phosphate  (unknownCompartment1)
   Genes: WP_102295986.1 or WP_102298925.1 or WP_017108736.1 or WP_102279526.1 or WP_235800504.1 or WP_065111283.1
   Note: Included by getKEGGModelForOrganism (using HMMs)

11. beta-D-Fructose 6-phosphate:D-glyceraldehyde-3-phosphate glycolaldehyde transferase (R01830)
   D-Glyceraldehyde 3-phosphate + beta-D-Fructose 6-phosphate <=> D-Xylulose 5-phosphate + D-Erythrose 4-phosphate  (unknownCompartment1)
   Genes: WP_065111331.1 or WP_102299480.1
   Note: Included by getKEGGModelForOrganism (using HMMs)

12. sedoheptulose-7-phosphate:D-glyceraldehyde-3-phosphate glyceronetransferase (R01827)
   D-Glyceraldehyde 3-phosphate + Sedoheptulose 7-phosphate <=> D-Erythrose 4-phosphate + beta-D-Fructose 6-phosphate  (unknownCompartment1)
   Genes: WP_029223051.1
   Note: Included by getKEGGModelForOrganism (using HMMs)

13. diphosphate:beta-D-fructose-6-phosphate 1-phosphotransferase (R02073)
   Diphosphate + beta-D-Fructose 6-phosphate <=> Orthophosphate + beta-D-Fructose 1,6-bisphosphate  (unknownCompartment1)
   Genes: WP_029223212.1
   Note: Included by getKEGGModelForOrganism (using HMMs)

14. beta-D-fructose-1,6-bisphosphate D-glyceraldehyde-3-phosphate-lyase (glycerone-phosphate-forming) (R01070)
   beta-D-Fructose 1,6-bisphosphate <=> Glycerone phosphate + D-Glyceraldehyde 3-phosphate  (unknownCompartment1)
   Genes: WP_102299476.1
   Note: Included by getKEGGModelForOrganism (using HMMs)

15. D-glyceraldehyde 3-phosphate:NADP+ oxidoreductase (R01058)
   H2O + NADP+ + D-Glyceraldehyde 3-phosphate <=> NADPH + H+ + 3-Phospho-D-glycerate  (unknownCompartment1)
   Genes: WP_102296976.1 or WP_102298609.1 or WP_102300153.1 or WP_004730413.1 or WP_102295481.1
   Note: Included by getKEGGModelForOrganism (using HMMs)

16. D-glyceraldehyde-3-phosphate:NAD+ oxidoreductase (R10860)
   H2O + NAD+ + D-Glyceraldehyde 3-phosphate <=> NADH + H+ + 3-Phospho-D-glycerate  (unknownCompartment1)
   Genes: WP_102296976.1 or WP_102300153.1 or WP_004730413.1 or WP_102295481.1
   Note: Included by getKEGGModelForOrganism (using HMMs)

17. 2-deoxy-D-ribose-5-phosphate acetaldehyde-lyase (D-glyceraldehyde-3-phosphate-forming) (R01066)
   2-Deoxy-D-ribose 5-phosphate <=> Acetaldehyde + D-Glyceraldehyde 3-phosphate  (unknownCompartment1)
   Genes: WP_017108774.1
   Note: Included by getKEGGModelForOrganism (using HMMs)

18. 2-dehydro-3-deoxy-6-phospho-D-gluconate D-glyceraldehyde-3-phosphate-lyase (pyruvate-forming) (R05605)
   2-Dehydro-3-deoxy-6-phospho-D-gluconate <=> Pyruvate + D-Glyceraldehyde 3-phosphate  (unknownCompartment1)
   Genes: WP_017084927.1 or WP_102300120.1 or WP_017110887.1 or WP_102297833.1 or WP_029223468.1
   Note: Included by getKEGGModelForOrganism (using HMMs)

19. 2-dehydro-3-deoxy-D-gluconate D-glyceraldehyde-lyase (pyruvate-forming) (R08570)
   2-Dehydro-3-deoxy-D-gluconate <=> Pyruvate + D-Glyceraldehyde  (unknownCompartment1)
   Genes: WP_029223468.1
   Note: Included by getKEGGModelForOrganism (using HMMs)

20. D-glyceraldehyde:acceptor oxidoreductase (FAD-containing) (R10324)
   H2O + Acceptor + D-Glyceraldehyde <=> Reduced acceptor + D-Glycerate  (unknownCompartment1)
   Genes: WP_102297762.1
   Note: Included by getKEGGModelForOrganism (using HMMs)

21. ATP:(R)-glycerate 2-phosphotransferase (R08572)
   ATP + D-Glycerate <=> ADP + 2-Phospho-D-glycerate  (unknownCompartment1)
   Genes: WP_102299235.1 or WP_102297700.1
   Note: Included by getKEGGModelForOrganism (using HMMs)

22. D-glyceraldehyde:NADP+ oxidoreductase (R10615)
   H2O + NADP+ + D-Glyceraldehyde <=> NADPH + H+ + D-Glycerate  (unknownCompartment1)
   Genes: WP_102296976.1 or WP_102298609.1 or WP_102300153.1
   Note: Included by getKEGGModelForOrganism (using HMMs)

23. ATP:D-fructose-6-phosphate 1-phosphotransferase (R04779)
   ATP + beta-D-Fructose 6-phosphate <=> ADP + beta-D-Fructose 1,6-bisphosphate  (unknownCompartment1)
   Genes: WP_029223212.1 or WP_102295967.1
   Note: Included by getKEGGModelForOrganism (using HMMs)

24. beta-D-Fructose 1,6-bisphosphate 1-phosphohydrolase (R04780)
   H2O + beta-D-Fructose 1,6-bisphosphate <=> Orthophosphate + beta-D-Fructose 6-phosphate  (unknownCompartment1)
   Genes: WP_017107754.1 or WP_102300401.1
   Note: Included by getKEGGModelForOrganism (using HMMs)

25. alpha-D-Glucose 6-phosphate ketol-isomerase (R02740)
   alpha-D-Glucose 6-phosphate <=> beta-D-Fructose 6-phosphate  (unknownCompartment1)
   Genes: WP_102300389.1
   Note: Included by getKEGGModelForOrganism (using HMMs)

26. D-arabino-hex-3-ulose-6-phosphate isomerase (R09780)
   D-arabino-Hex-3-ulose 6-phosphate <=> beta-D-Fructose 6-phosphate  (unknownCompartment1)
   Genes: WP_102299211.1 or WP_102296268.1
   Note: Included by getKEGGModelForOrganism (using HMMs)

27. D-arabino-hex-3-ulose-6-phosphate formaldehyde-lyase (D-ribulose-5-phosphate-forming) (R05338)
   Formaldehyde + D-Ribulose 5-phosphate <=> D-arabino-Hex-3-ulose 6-phosphate  (unknownCompartment1)
   Genes: WP_102299211.1 or WP_267240631.1 or WP_102296268.1
   Note: Included by getKEGGModelForOrganism (using HMMs)

28. 6-phospho-D-gluconate:NAD+ 2-oxidoreductase (decarboxylating) (R10221)
   NAD+ + 6-Phospho-D-gluconate <=> NADH + CO2 + H+ + D-Ribulose 5-phosphate  (unknownCompartment1)
   Genes: WP_004733587.1 or WP_102298991.1
   Note: Included by getKEGGModelForOrganism (using HMMs)

29. 2-amino-2-deoxy-D-gluconate ammonia-lyase (isomerizing; 2-dehydro-3-deoxy-D-gluconate-forming) (R01544)
   2-Amino-2-deoxy-D-gluconate <=> Ammonia + 2-Dehydro-3-deoxy-D-gluconate  (unknownCompartment1)
   Genes: WP_004733400.1
   Note: Included by getKEGGModelForOrganism (using HMMs)

30. ATP:2-dehydro-3-deoxy-D-gluconate 6-phosphotransferase (R01541)
   ATP + 2-Dehydro-3-deoxy-D-gluconate <=> ADP + 2-Dehydro-3-deoxy-6-phospho-D-gluconate  (unknownCompartment1)
   Genes: WP_017110886.1 or WP_102297837.1 or WP_102300119.1 or WP_102364540.1
   Note: Included by getKEGGModelForOrganism (using HMMs)

31. ATP:D-gluconate 6-phosphotransferase (R01737)
   ATP + D-Gluconic acid <=> ADP + 6-Phospho-D-gluconate  (unknownCompartment1)
   Genes: WP_102299221.1 or WP_102298988.1 or WP_017108878.1
   Note: Included by getKEGGModelForOrganism (using HMMs)

32. 6-Phospho-2-dehydro-D-gluconate:NAD+ 2-oxidoreductase (R02032)
   NAD+ + 6-Phospho-D-gluconate <=> NADH + H+ + 6-Phospho-2-dehydro-D-gluconate  (unknownCompartment1)
   Genes: WP_102298507.1 or WP_017108127.1
   Note: Included by getKEGGModelForOrganism (using HMMs)

33. 6-phospho-D-gluconate:NADP+ 2-oxidoreductase (R02034)
   NADP+ + 6-Phospho-D-gluconate <=> NADPH + H+ + 6-Phospho-2-dehydro-D-gluconate  (unknownCompartment1)
   Genes: WP_102298507.1 or WP_017108127.1
   Note: Included by getKEGGModelForOrganism (using HMMs)

34. ATP:2-dehydro-D-gluconate 6-phosphate (R02658)
   ATP + 2-Keto-D-gluconic acid <=> ADP + 6-Phospho-2-dehydro-D-gluconate  (unknownCompartment1)
   Genes: WP_017110886.1 or WP_102297837.1 or WP_102300119.1 or WP_102364540.1
   Note: Included by getKEGGModelForOrganism (using HMMs)

35. 6-Phospho-D-glucono-1,5-lactone lactonohydrolase (R02035)
   H2O + D-Glucono-1,5-lactone 6-phosphate <=> 6-Phospho-D-gluconate  (unknownCompartment1)
   Genes: WP_065104019.1 or WP_102300403.1
   Note: Included by getKEGGModelForOrganism (using HMMs)

36. D-gluconate:NADP+ 2-oxidoreductase (R01739)
   NADP+ + D-Gluconic acid <=> NADPH + H+ + 2-Keto-D-gluconic acid  (unknownCompartment1)
   Genes: WP_102298507.1 or WP_017108127.1
   Note: Included by getKEGGModelForOrganism (using HMMs)

37. alpha-D-Glucose 6-phosphate ketol-isomerase (R02739)
   alpha-D-Glucose 6-phosphate <=> beta-D-Glucose 6-phosphate  (unknownCompartment1)
   Genes: WP_102299578.1 or WP_102300389.1
   Note: Included by getKEGGModelForOrganism (using HMMs)

38. beta-D-glucose-6-phosphate:NADP+ 1-oxoreductase (R02736)
   NADP+ + beta-D-Glucose 6-phosphate <=> NADPH + H+ + D-Glucono-1,5-lactone 6-phosphate  (unknownCompartment1)
   Genes: WP_029223517.1
   Note: Included by getKEGGModelForOrganism (using HMMs)

39. beta-D-glucose-6-phosphate:NAD+ 1-oxidoreductase (R10907)
   NAD+ + beta-D-Glucose 6-phosphate <=> NADH + H+ + D-Glucono-1,5-lactone 6-phosphate  (unknownCompartment1)
   Genes: WP_029223517.1
   Note: Included by getKEGGModelForOrganism (using HMMs)

40. 2-deoxy-D-ribose 1-phosphate 1,5-phosphomutase (R02749)
   2-Deoxy-D-ribose 1-phosphate <=> 2-Deoxy-D-ribose 5-phosphate  (unknownCompartment1)
   Genes: WP_017108736.1 or WP_102279526.1 or WP_065111283.1
   Note: Included by getKEGGModelForOrganism (using HMMs)

41. ATP:2-deoxy-D-ribose 5-phosphotransferase (R02750)
   ADP + 2-Deoxy-D-ribose 5-phosphate <=> ATP + Deoxyribose  (unknownCompartment1)
   Genes: WP_102299878.1
   Note: Included by getKEGGModelForOrganism (using HMMs)